Cardiolipin Biosynthesis CL(16:0/18:0/21:0/24:0) (SMP0206029)

Organism: Homo sapiens
Category: Metabolic

Description:
Cardiolipin (CL) is an important component of the inner mitochondrial membrane where it constitutes about 20% of the total lipid composition. It is essential for the optimal function of numerous enzymes that are involved in mitochondrial energy metabolism (Wikipedia). Cardiolipin biosynthesis occurs mainly in the mitochondria, but there also exists an alternative synthesis route for CDP-diacylglycerol that takes place in the endoplasmic reticulum. This second route may supplement this pathway. All membrane-localized enzymes are coloured dark green in the image. First, dihydroxyacetone phosphate (or glycerone phosphate) from glycolysis is used by the cytosolic enzyme glycerol-3-phosphate dehydrogenase [NAD(+)] to synthesize sn-glycerol 3-phosphate. Second, the mitochondrial outer membrane enzyme glycerol-3-phosphate acyltransferase esterifies an acyl-group to the sn-1 position of sn-glycerol 3-phosphate to form 1-acyl-sn-glycerol 3-phosphate (lysophosphatidic acid or LPA). Third, the enzyme 1-acyl-sn-glycerol-3-phosphate acyltransferase converts LPA into phosphatidic acid (PA or 1,2-diacyl-sn-glycerol 3-phosphate) by esterifying an acyl-group to the sn-2 position of the glycerol backbone. PA is then transferred to the inner mitochondrial membrane to continue cardiolipin synthesis. Fourth, magnesium-dependent phosphatidate cytidylyltransferase catalyzes the conversion of PA into CDP-diacylglycerol. Fifth, CDP-diacylglycerol--glycerol-3-phosphate 3-phosphatidyltransferase synthesizes phosphatidylglycerophosphate (PGP). Sixth, phosphatidylglycerophosphatase and protein-tyrosine phosphatase dephosphorylates PGP to form phosphatidylglycerol (PG). Last, cardiolipin synthase catalyzes the synthesis of cardiolipin by transferring a phosphatidyl group from a second CDP-diacylglycerol to PG. It requires a divalent metal cation cofactor.

References:
PMID 16678169, PMID 21173190, PMID 22409430, PMID 16460752, PMID 24549054, PMID 7772607, PMID 14702039, PMID 17974005